GCA_030284685.1 (dienerlab/2026_strain_course): 2-deoxy-D-ribose degradation I
Organism: an organism or community that the file does not name
4 reactions and 3 genes.

1. butanal:NAD+ oxidoreductase (CoA-acylating), EC 1.2.1.10
   NAD + CoA + Butanal <=> H+ + NADH + Butyryl-CoA  (cytosol)
   Genes: JASUZV010000009_1_120

2. Deoxyribokinase, EC 2.7.1.229
   ATP + Thyminose => H+ + ADP + deoxyribose-5-phosphate  (cytosol)
   Genes: JASUZV010000013_1_43

3. 2-deoxy-D-ribose-5-phosphate acetaldehyde-lyase (D-glyceraldehyde-3-phosphate-forming), EC 4.1.2.4
   deoxyribose-5-phosphate <=> Acetaldehyde + Glyceraldehyde3-phosphate  (cytosol)
   Genes: JASUZV010000001_1_66

4. acetaldehyde:NAD+ oxidoreductase (CoA-acetylating), EC 1.2.1.10
   NAD + CoA + Acetaldehyde <=> H+ + NADH + Acetyl-CoA  (cytosol)
   Genes: JASUZV010000009_1_120